Lipid Metabolism in an organism or community that the file does not name
Subsystem of SRR9275362.asm1 (Gibbons-Lab/2021_microbiome_course_data), a genome-scale metabolic model of an organism or community that the file does not name. It holds 7 reactions and 4 genes.
The model file names no subsystems; reactions are grouped by the subsystem or pathway that their identifiers have in BiGG, VMH, KEGG or MetaCyc, so a group may be only a fragment of its pathway.

1. Alkaline phosphatase
   Dihydroxyacetone phosphate + H2O => Dihydroxyacetone + Phosphate  (cytosol)
   Genes: k141_5_26

2. Glycerate kinase
   ATP + (R)-Glycerate => 3-Phospho-D-glycerate + ADP + H+  (cytosol)
   Genes: k141_30_47

3. Glycerophosphodiester phosphodiesterase (Glycerophosphocholine)
   Sn-Glycero-3-phosphocholine + H2O => Choline + Glycerol 3-phosphate + H+  (extracellular space)
   Genes: k141_17_134

4. Glycerophosphodiester phosphodiesterase (Glycerophosphoethanolamine)
   Glycerophosphoglycerol + H2O => Glycerol 3-phosphate + Glycerol + H+  (extracellular space)
   Genes: k141_17_134

5. Glycerophosphodiester phosphodiesterase (Glycerophosphoserine)
   Glycerophosphoserine + H2O => Glycerol 3-phosphate + H+ + L-Serine  (extracellular space)
   Genes: k141_17_134

6. Glycerophosphodiester phosphodiesterase (Glycerophosphoglycerol)
   Glycerophosphoglycerol [extracellular space] + H2O [cytosol] => Glycerol 3-phosphate [cytosol] + Glycerol [cytosol] + H+ [cytosol]
   Genes: k141_17_134

7. NAD diphosphatase, peroxisomal
   H2O + NAD+ <=> AMP + NMN + 2 H+  (cytosol)
   Genes: k141_17_15